Pathway: Carbon fixation pathways in prokaryotes - Aeromonas hydrophila AH10
KEGG pathway ahi00720
Organism: Aeromonas hydrophila AH10 (Prokaryotes > Bacteria > other Gammaproteobacteria > Aeromonas)
Projected from a reference pathway through KEGG orthologs, so not all of it need apply to this organism.
Class: Metabolism > Energy metabolism

## Phosphate acetyltransferase-acetate kinase pathway, acetyl-CoA => acetate (module M00579, complete in this genome)
(1) Acetyl-CoA <=> Acetyl phosphate. Acetyl-CoA + Orthophosphate <=> CoA + Acetyl phosphate (R00230, EC 2.3.1.8). Catalysed by phosphate acetyltransferase: VU14_18065; putative phosphotransacetylase: VU14_16060.
(2) Acetyl phosphate <=> Acetate. ATP + Acetate <=> ADP + Acetyl phosphate (R00315, EC 2.7.2.1). Catalysed by acetate kinase: VU14_03765, VU14_18060.

## Reductive citrate cycle (Arnon-Buchanan cycle) (module M00173, partly present)
(1) Acetyl-CoA => Pyruvate. 2 Reduced ferredoxin + Acetyl-CoA + CO2 + 2 H+ <=> 2 Oxidized ferredoxin + Pyruvate + CoA (R01196, EC 1.2.7.1). Catalysed by pyruvate-ferredoxin/flavodoxin oxidoreductase: VU14_05785, VU14_15075. Alternatively: Pyruvate + CoA + Oxidized flavodoxin <=> Acetyl-CoA + CO2 + Reduced flavodoxin (R10866, EC 1.2.8.1). Catalysed by pyruvate-ferredoxin/flavodoxin oxidoreductase: VU14_05785, VU14_15075.
(2) Pyruvate => Phosphoenolpyruvate. ATP + Pyruvate + H2O <=> AMP + Phosphoenolpyruvate + Orthophosphate (R00199, EC 2.7.9.2). Catalysed by pyruvate, water dikinase: VU14_08280.
(3) Phosphoenolpyruvate => Oxaloacetate. Orthophosphate + Oxaloacetate <=> H2O + Phosphoenolpyruvate + CO2 (R00345, EC 4.1.1.31). Catalysed by phosphoenolpyruvate carboxylase: VU14_19535.
(4) Oxaloacetate => (S)-Malate. (S)-Malate + NAD+ <=> Oxaloacetate + NADH + H+ (R00342, EC 1.1.1.37). Catalysed by malate dehydrogenase: VU14_19180.
(5) (S)-Malate <=> Fumarate. (S)-Malate <=> Fumarate + H2O (R01082, EC 4.2.1.2). Catalysed by fumarate hydratase, class I: VU14_12215; fumarate hydratase, class II: VU14_05200.
(6) Fumarate <=> Succinate. Quinone + Succinate <=> Hydroquinone + Fumarate (R02164, EC 1.3.5.1). Catalysed by succinate dehydrogenase flavoprotein subunit: sdhA (VU14_12600); succinate dehydrogenase iron-sulfur subunit: sdhB (VU14_12595); succinate dehydrogenase cytochrome b subunit: VU14_12610; succinate dehydrogenase membrane anchor subunit: sdhD (VU14_12605); succinate dehydrogenase flavoprotein subunit: VU14_05615; succinate dehydrogenase iron-sulfur subunit: VU14_05610; succinate dehydrogenase subunit C: VU14_05605; succinate dehydrogenase subunit D: VU14_05600.
(7) Succinate => Succinyl-CoA. ATP + Succinate + CoA <=> ADP + Orthophosphate + Succinyl-CoA (R00405, EC 6.2.1.5). Catalysed by succinyl-CoA synthetase alpha subunit: VU14_12575; succinyl-CoA synthetase beta subunit: sucC (VU14_12580).
(8) Succinyl-CoA => 2-Oxoglutarate. Reaction R01197. No gene is listed for this step.
(9) 2-Oxoglutarate => Isocitrate. Isocitrate + NADP+ <=> 2-Oxoglutarate + CO2 + NADPH + H+ (R00267, EC 1.1.1.42). Catalysed by isocitrate dehydrogenase: VU14_15330.
(10) Isocitrate => cis-Aconitate. Isocitrate <=> cis-Aconitate + H2O (R01900, EC 4.2.1.3). Catalysed by aconitate hydratase 2 / 2-methylisocitrate dehydratase: VU14_02420.
(11) cis-Aconitate => Citrate. Citrate <=> cis-Aconitate + H2O (R01325, EC 4.2.1.3). Catalysed by aconitate hydratase 2 / 2-methylisocitrate dehydratase: VU14_02420.
(12) Citrate => (3S)-Citryl-CoA. Reaction R01322. No gene is listed for this step.
(13) (3S)-Citryl-CoA => Oxaloacetate + Acetyl-CoA. Reaction R00354. No gene is listed for this step.

## Further reactions
Acetyl-CoA => Malonyl-CoA. ATP + Acetyl-CoA + HCO3- <=> ADP + Orthophosphate + Malonyl-CoA (R00742, EC 6.4.1.2). Catalysed by acetyl-CoA carboxylase, biotin carboxylase subunit: VU14_04930; acetyl-CoA carboxylase carboxyl transferase subunit alpha: VU14_16730; acetyl-CoA carboxylase carboxyl transferase subunit beta: VU14_08355; acetyl-CoA carboxylase biotin carboxyl carrier protein: VU14_04935.
Acetoacetyl-CoA => Acetyl-CoA. 2 Acetyl-CoA <=> CoA + Acetoacetyl-CoA (R00238, EC 2.3.1.9). Catalysed by acetyl-CoA C-acetyltransferase: VU14_10105.
CO2 => Formate. CO2 + Hydrogen <=> Formate (R12754, EC 1.17.98.5). Catalysed by formate dehydrogenase (hydrogenase) / hydrogen-dependent carbon dioxide reductase: VU14_09335, VU14_09340.
Formate + Tetrahydrofolate => 10-Formyltetrahydrofolate. Tetrahydrofolate + Formate + ATP <=> ADP + Orthophosphate + 10-Formyltetrahydrofolate (R00943, EC 6.3.4.3). Catalysed by formate--tetrahydrofolate ligase: VU14_14545.
10-Formyltetrahydrofolate => 5,10-Methenyltetrahydrofolate. 5,10-Methenyltetrahydrofolate + H2O <=> 10-Formyltetrahydrofolate + H+ (R01655, EC 3.5.4.9). Catalysed by methylenetetrahydrofolate dehydrogenase (NADP+) / methenyltetrahydrofolate cyclohydrolase: VU14_12960.
5,10-Methenyltetrahydrofolate => 5,10-Methylenetetrahydrofolate. 5,10-Methylenetetrahydrofolate + NADP+ <=> 5,10-Methenyltetrahydrofolate + NADPH (R01220, EC 1.5.1.5). Catalysed by methylenetetrahydrofolate dehydrogenase (NADP+) / methenyltetrahydrofolate cyclohydrolase: VU14_12960.
5,10-Methylenetetrahydrofolate => 5-Methyltetrahydrofolate. 5-Methyltetrahydrofolate + NAD+ <=> 5,10-Methylenetetrahydrofolate + NADH + H+ (R07168, EC 1.5.1.54). Catalysed by methylenetetrahydrofolate reductase (NADH): metF (VU14_01955).
Acetate => Acetyl-CoA. ATP + Acetate + CoA <=> AMP + Diphosphate + Acetyl-CoA (R00235, EC 6.2.1.1). Catalysed by acetyl-CoA synthetase: VU14_04945.

## Modules complete in this genome
Phosphate acetyltransferase-acetate kinase pathway, acetyl-CoA => acetate (M00579)
